Burkholderia pseudomallei K96243 (ModelSEED/ProjectNotebooks): Lipopolysaccharide biosynthesis
Organism: Burkholderia pseudomallei K96243
18 reactions and 19 genes.
The model file names no subsystems; reactions are grouped by the subsystem or pathway that their identifiers have in BiGG, VMH, KEGG or MetaCyc, so a group may be only a fragment of its pathway.

1. 2-Dehydro-3-deoxy-D-octonate-8-phosphate (rxn02331), EC 2.5.1.55, 4.1.2.16
   Phosphoenolpyruvate + D-Arabinose5-phosphate + H2O => H+ + 3-Deoxy-D-manno-octulosonate8-phosphate + Phosphate  (cytosol)
   Genes: peg_5420 or peg_4574

2. 3-Deoxy-D-manno-octulosonate-8-phosphate 8-phosphohydrolase (rxn02404), EC 3.1.3.45
   3-Deoxy-D-manno-octulosonate8-phosphate + H2O => H+ + KDO + Phosphate  (cytosol)
   Genes: peg_2738 or peg_5419

3. CTP:3-deoxy-D-manno-octulosonate cytidylyltransferase (rxn02405), EC 2.7.7.38
   CTP + KDO => PPi + CMP-KDO  (cytosol)
   Genes: peg_3204

4. 3-deoxy-D-manno-octulosonic acid transferase (rxn03182), EC 2.4.99.12
   CMP-KDO + Lipid IV(A) <=> KDO-lipid IV(A) + CMP  (cytosol)
   Genes: peg_4935

5. 3-deoxy-D-manno-octulosonic acid transferase (rxn03439), EC 2.4.99.13
   CMP-KDO + KDO-lipid IV(A) <=> kdo2-lipid iva + CMP  (cytosol)
   Genes: peg_4935

6. Endotoxin Synthesis (lauroyl transferase) (rxn06865), EC 2.3.1.-, 2.3.1.241
   kdo2-lipid iva + Dodecanoyl-ACP => Lauroyl-KDO2-lipid IV(A) + ACP  (cytosol)
   Genes: peg_3019

7. Endotoxin Synthesis (myristoyl transferase) (rxn06848), EC 2.3.1.-
   Lauroyl-KDO2-lipid IV(A) + Myristoyl-ACP => kdo2-lipid a + ACP  (cytosol)
   Genes: INITIAL

8. (R)-3-Hydroxytetradecanoly-[acyl-carrier-protein]:UDP-N-acetyl- (rxn06729), EC 2.3.1.129
   UDP-N-acetylglucosamine + HMA => UDP-3-O-(beta-hydroxymyristoyl)-N-acetylglucosamine + ACP  (cytosol)
   Genes: peg_4466

9. UDP-3-O-acetylglucosamine deacetylase (rxn03146), EC 3.5.1.108
   UDP-3-O-(beta-hydroxymyristoyl)-N-acetylglucosamine + H2O <=> UDP-3-O-(beta-hydroxymyristoyl)-D-glucosamine + Acetate  (cytosol)
   Genes: peg_5436 or peg_5612

10. UDP-3-O-(3-hydroxymyristoyl)glucosamine acyltransferase (rxn06723), EC 2.3.1.191
   UDP-3-O-(beta-hydroxymyristoyl)-D-glucosamine + HMA => H+ + UDP-2,3-bis(3-hydroxytetradecanoyl)glucosamine + ACP  (cytosol)
   Genes: peg_4468

11. UDP-2,3-bis(3-hydroxytetradecanoyl)glucosamine diphosphatase (rxn03130), EC 3.6.1.54
   UDP-2,3-bis(3-hydroxytetradecanoyl)glucosamine + H2O => Lipid X + UMP  (cytosol)
   Genes: peg_4524

12. UDP-2,3-bis(3-hydroxytetradecanoyl)-beta-D-glucosamine:2,3-bis-(3- (rxn03159), EC 2.4.1.182
   Lipid X + UDP-2,3-bis(3-hydroxytetradecanoyl)glucosamine <=> UDP + Lipid A disaccharide  (cytosol)
   Genes: peg_4465

13. ATP:2,3,2',3'-tetrakis(3-hydroxytetradecanoyl)-D-glucosaminyl-beta- (rxn03181), EC 2.7.1.130
   ATP + Lipid A disaccharide <=> ADP + Lipid IV(A)  (cytosol)
   Genes: peg_3206

14. sedoheptulose 7-phosphate isomerase (rxn03917), EC 5.3.1.28
   Sedoheptulose7-phosphate <=> D-Glycero-D-manno-heptose7-phosphate  (cytosol)
   Genes: peg_5476

15. D-glycero-D-manno-heptose 7-phosphate kinase (rxn03918), EC 2.7.1.167
   D-Glycero-D-manno-heptose7-phosphate + ATP <=> D-Glycero-D-manno-heptose1-7-bisphosphate + ADP  (cytosol)
   Genes: peg_4856

16. D-glycero-D-manno-heptose 1,7-bisphosphate phosphatase (rxn03919), EC 3.1.3.82
   D-Glycero-D-manno-heptose1-7-bisphosphate + H2O => H+ + Phosphate + D-Glycero-D-manno-heptose1-phosphate  (cytosol)
   Genes: peg_5441

17. D-glycero-D-manno-hepose 1-phosphate adenyltransferase (rxn03916), EC 2.7.7.70
   D-Glycero-D-manno-heptose1-phosphate + ATP <=> ADP-D-glycero-D-manno-heptose + PPi  (cytosol)
   Genes: peg_4856

18. ADP-D-glycero-D-manno-heptose 6-epimerase (rxn03511), EC 5.1.3.20
   ADP-D-glycero-D-manno-heptose <=> ADP-L-glycero-D-manno-heptose  (cytosol)
   Genes: peg_4855